Tetrahydrobiopterin metabolism in Bacillus cereus VD196
Subsystem of AGORA2 Bacillus cereus VD196, a genome-scale metabolic model of Bacillus cereus VD196, version 2.01. It holds 5 reactions and 7 genes.

- GTP + Water => 7,8-dihydroneopterin 3-triphosphate(4-) + Formate + proton in the cytosol. GTP Cyclohydrolase I (EC 3.5.4.16), encoded by 1053243.3.494_1.peg. Rhea 17476; KEGG R00424; MetaNetX MNXR100453.
- 7,8-dihydroneopterin 3-triphosphate(4-) => 6-pyruvoyl-5,6,7,8-tetrahydropterin + triphosphate(5-) in the cytosol. 6-Pyruvoyltetrahydropterin Synthase (EC 4.2.3.12), encoded by WP_000368414.1. Rhea 22051; KEGG R04286; MetaNetX MNXR103331.
- 4a-hydroxytetrahydrobiopterin => 6,7-dihydrobiopterin + Water in the cytosol. Tetrahydrobiopterin-4A-Carbinolamine Dehydratase, encoded by WP_000979538.1 or IKE_RS24090. MetaNetX MNXR104802.
- 6,7-dihydrobiopterin + proton + Nicotinamide adenine dinucleotide - reduced => Nicotinamide adenine dinucleotide + 5,6,7,8-tetrahydrobiopterin in the cytosol. 6, 7-Dihydropteridine Reductase (EC 1.5.1.34), encoded by WP_002164453.1 or IKE_RS11675 or IKE_RS10075. MetaNetX MNXR97436.
- 6,7-dihydrobiopterin + proton + Nicotinamide adenine dinucleotide phosphate - reduced => Nicotinamide adenine dinucleotide phosphate + 5,6,7,8-tetrahydrobiopterin in the cytosol. NADPH:6, 7-Dihydropteridine Oxidoreductase Ec:1.5.1.34, encoded by IKE_RS11675 or WP_002164453.1 or IKE_RS10075. MetaNetX MNXR105334.

Genes: WP_002164453.1, IKE_RS11675, IKE_RS10075, 1053243.3.494_1.peg, WP_000368414.1, WP_000979538.1, IKE_RS24090